One subsystem of EMBL GEMs Prevotella loescheii DSM 19665 JCM 12249 ATCC 15930, a genome-scale metabolic model of Prevotella loescheii DSM 19665 JCM 12249 ATCC 15930: 79 reactions and 61 genes.
The model file names no subsystems; reactions are grouped by the subsystem or pathway that their identifiers have in BiGG, VMH, KEGG or MetaCyc, so a group may be only a fragment of its pathway.

- Chorismate + L-Glutamine => 4-amino-4-deoxychorismate + L-Glutamate in the cytosol. 4-amino-4-deoxychorismate synthase (EC 2.6.1.85), encoded by F453_RS0101885 and F453_RS0111460.
- 4-amino-4-deoxychorismate => 4-Aminobenzoate + H+ + Pyruvate in the cytosol. 4-aminobenzoate synthase (EC 4.1.3.38), encoded by mltG.
- 4-Aminobenzoate + 6-hydroxymethyl-dihydropterin pyrophosphate => Dihydropteroate + Diphosphate in the cytosol. Dihydropteroate synthase (EC 2.5.1.15), encoded by folP.
- ATP + Dihydropteroate + L-Glutamate => ADP + 7,8-Dihydrofolate + H+ + Phosphate in the cytosol. Dihydrofolate synthase (EC 6.3.2.17), encoded by F453_RS0106335.
- 7,8-Dihydrofolate + H+ + NADPH <=> NADP+ + 5,6,7,8-Tetrahydrofolate in the cytosol. Dihydrofolate reductase (EC 1.5.1.3), encoded by F453_RS0101875.
- Glyceraldehyde 3-phosphate + H+ + Pyruvate => CO2 + 1-deoxy-D-xylulose 5-phosphate in the cytosol. 1-deoxy-D-xylulose 5-phosphate synthase (EC 2.2.1.7), encoded by dxs.
- 1-deoxy-D-xylulose 5-phosphate + H+ + NADPH => 2-C-methyl-D-erythritol 4-phosphate + NADP+ in the cytosol. 1-deoxy-D-xylulose reductoisomerase (EC 1.1.1.267), encoded by F453_RS0110550.
- 2-C-methyl-D-erythritol 4-phosphate + CTP + H+ => 4-(cytidine 5'-diphospho)-2-C-methyl-D-erythritol + Diphosphate in the cytosol. 2-C-methyl-D-erythritol 4-phosphate cytidylyltransferase (EC 2.7.7.60), encoded by F453_RS0110715 or F453_RS0110775.
- 4-(cytidine 5'-diphospho)-2-C-methyl-D-erythritol + ATP => 2-phospho-4-(cytidine 5'-diphospho)-2-C-methyl-D-erythritol + ADP + H+ in the cytosol. 4-(cytidine 5'-diphospho)-2-C-methyl-D-erythritol kinase (EC 2.7.1.148), encoded by ispE.
- 2-phospho-4-(cytidine 5'-diphospho)-2-C-methyl-D-erythritol => 2-C-methyl-D-erythritol 2,4-cyclodiphosphate + CMP in the cytosol. 2-C-methyl-D-erythritol 2,4-cyclodiphosphate synthase (EC 4.6.1.12), encoded by ispF.
- L-Glutamate + 2-Oxo-3-hydroxy-4-phosphobutanoate <=> 2-Oxoglutarate + O-Phospho-4-hydroxy-L-threonine in the cytosol. O-Phospho-4-hydroxy-L-threonine:2-oxoglutarate aminotransferase (EC 2.6.1.52), no gene assigned.
- 2-Oxoglutarate + H+ + Thiamine diphosphate => CO2 + Succinate semialdehyde-thiamin diphosphate anion in the cytosol. 2-oxoglutarate decarboxylase (EC 4.1.1.71), encoded by menD.
- Isochorismate + Succinate semialdehyde-thiamin diphosphate anion => 2-Succinyl-6-hydroxy-2,4-cyclohexadiene-1-carboxylate + Pyruvate + Thiamine diphosphate in the cytosol. 2-succinyl-6-hydroxy-2,4-cyclohexadiene 1-carboxylate synthase, encoded by menD.
- 2-Succinyl-6-hydroxy-2,4-cyclohexadiene-1-carboxylate => H2O + O-Succinylbenzoate in the cytosol. O-succinylbenzoate-CoA synthase (EC 4.2.1.113), encoded by F453_RS0106490.
- ATP + CoA + O-Succinylbenzoate => AMP + Diphosphate + O-Succinylbenzoyl-CoA in the cytosol. O-succinylbenzoate-CoA ligase (EC 6.2.1.26), encoded by F453_RS0103235 or F453_RS0106485.
- H+ + O-Succinylbenzoyl-CoA => 1,4-dihydroxy-2-napthoyl-CoA + H2O in the cytosol. 1,4-dihydroxy-2-napthoyl-CoA synthase, encoded by menB.
- 1,4-dihydroxy-2-napthoyl-CoA + H2O => CoA + 1,4-Dihydroxy-2-naphthoate + H+ in the cytosol. 1,4-dihydroxy-2-napthoyl-CoA thioesterase, no gene assigned.
- 1,4-Dihydroxy-2-naphthoate + H+ + All-trans-Octaprenyl diphosphate => 2-Demethylmenaquinol 8 + CO2 + Diphosphate in the cytosol. 1,4-dihydroxy-2-naphthoate octaprenyltransferase (EC 2.5.1.74), encoded by menA.
- 2-Demethylmenaquinol 8 + S-Adenosyl-L-methionine => S-Adenosyl-L-homocysteine + H+ + Menaquinol 8 in the cytosol. S-adenosylmethione:2-demthylmenaquinole methyltransferase (menaquinone 8) (EC 2.1.1.163), encoded by ubiE.
- O-Succinylbenzoyl-CoA => CoA + 1,4-Dihydroxy-2-naphthoate in the cytosol. Naphthoate synthase (EC 4.1.3.36), encoded by menB.
- H2O + O-Phospho-4-hydroxy-L-threonine => 4-Hydroxy-L-threonine + Phosphate in the cytosol. 4-Hydroxy-L-threonine synthase (EC 4.2.3.1), encoded by thrC.
- 4-Hydroxy-L-threonine + ATP => ADP + H+ + O-Phospho-4-hydroxy-L-threonine in the cytosol. 4-Hydroxy-L-threonine kinase (EC 2.7.1), no gene assigned.
- 2-Demethylmenaquinone 8 + S-Adenosyl-L-methionine => S-Adenosyl-L-homocysteine + H+ + Menaquinone 8 in the cytosol. S-adenosylmethione:2-demethylmenaquinone methyltransferase, encoded by ubiE.
- L-Aspartate + H+ => Beta-Alanine + CO2 in the cytosol. Aspartate 1-decarboxylase (EC 4.1.1.15), encoded by panD.
- Beta-Alanine + ATP + (R)-Pantoate => AMP + H+ + (R)-Pantothenate + Diphosphate in the cytosol. Pantothenate synthase (EC 6.3.2.1), encoded by panC.
- ATP + (R)-Pantothenate => D-4'-Phosphopantothenate + ADP + H+ in the cytosol. Pantothenate kinase (EC 2.7.1.33), encoded by udk.
- D-4'-Phosphopantothenate + CTP + L-Cysteine => N-((R)-4-Phosphopantothenoyl)-L-cysteine + CMP + H+ + Diphosphate in the cytosol. Phosphopantothenate-cysteine ligase (EC 6.3.2.5), encoded by coaBC.
- N-((R)-4-Phosphopantothenoyl)-L-cysteine + H+ => CO2 + Pantetheine 4'-phosphate in the cytosol. Phosphopantothenoylcysteine decarboxylase (EC 4.1.1.36), encoded by coaBC.
- ATP + H+ + Pantetheine 4'-phosphate => Dephospho-CoA + Diphosphate in the cytosol. Pantetheine-phosphate adenylyltransferase (EC 2.7.7.3), encoded by coaD.
- ATP + Dephospho-CoA => ADP + CoA + H+ in the cytosol. Dephospho-CoA kinase (EC 2.7.1.24), encoded by coaE.
- L-Aspartate + O2 => H+ + Hydrogen peroxide + Iminoaspartate in the cytosol. L-aspartate oxidase (EC 1.4.3.16), no gene assigned.
- Dihydroxyacetone phosphate + Iminoaspartate => 2 H2O + Phosphate + Quinolinate in the cytosol. Quinolinate synthase (EC 2.5.1.72), encoded by nadA.
- 2 H+ + 5-Phospho-alpha-D-ribose 1-diphosphate + Quinolinate => CO2 + Nicotinate D-ribonucleotide + Diphosphate in the cytosol. Nicotinate-nucleotide diphosphorylase (carboxylating) (EC 2.4.2.19), encoded by nadC.
- D-Ribulose 5-phosphate => 3,4-dihydroxy-2-butanone 4-phosphate + Formate + H+ in the cytosol. 3,4-Dihydroxy-2-butanone-4-phosphate synthase (EC 4.1.99.12), encoded by F453_RS0104670.
- 4-(1-D-Ribitylamino)-5-aminouracil + 3,4-dihydroxy-2-butanone 4-phosphate => 6,7-Dimethyl-8-(1-D-ribityl)lumazine + 2 H2O + Phosphate in the cytosol. Riboflavin synthase (EC 2.5.1.78), encoded by ribH or (ribH and F453_RS0100860).
- 2 6,7-Dimethyl-8-(1-D-ribityl)lumazine => 4-(1-D-Ribitylamino)-5-aminouracil + Riboflavin in the cytosol. Riboflavin synthase (EC 2.5.1.9), encoded by ribH or (ribH and F453_RS0100860).
- ATP + Riboflavin => ADP + FMN + H+ in the cytosol. Riboflavin kinase (EC 2.7.1.26), encoded by F453_RS0102810.
- ATP + FMN + H+ => FAD + Diphosphate in the cytosol. FMN adenylyltransferase (EC 2.7.7.2), encoded by F453_RS0102810.
- H+ + 1-hydroxy-2-methyl-2-(E)-butenyl 4-diphosphate + NADH => Dimethylallyl diphosphate + H2O + NAD+ in the cytosol. 1-hydroxy-2-methyl-2-(E)-butenyl 4-diphosphate reductase (dmpp) (EC 1.17.1.2), encoded by rpsA or F453_RS0109560.
- Dimethylallyl diphosphate + Isopentenyl diphosphate => Geranyl diphosphate + Diphosphate in the cytosol. Dimethylallyltranstransferase (EC 2.5.1.1), encoded by F453_RS0109315 or F453_RS0113385.
- Geranyl diphosphate + Isopentenyl diphosphate => Farnesyl diphosphate + Diphosphate in the cytosol. Geranyltranstransferase (EC 2.5.1.10), encoded by F453_RS0109315 or F453_RS0113385.
- Farnesyl diphosphate + 5 Isopentenyl diphosphate => All-trans-Octaprenyl diphosphate + 5 Diphosphate in the cytosol. Octaprenyl pyrophosphate synthase (EC 2.5.1.90), encoded by F453_RS0113385.
- Farnesyl diphosphate + 8 Isopentenyl diphosphate => 8 Diphosphate + Undecaprenyl diphosphate in the cytosol. Undecaprenyl diphosphate synthase (EC 2.5.1, 2.5.1.31, 2.5.1.), encoded by F453_RS0103795.
- D-Erythrose 4-phosphate + H2O + NAD+ <=> 4-Phospho-D-erythronate + 2 H+ + NADH in the cytosol. Erythrose 4-phosphate dehydrogenase (EC 1.2.1.72), encoded by gap.
- 4-Phospho-D-erythronate + NAD+ <=> H+ + NADH + 2-Oxo-3-hydroxy-4-phosphobutanoate in the cytosol. Erythronate 4-phosphate (4per) dehydrogenase (EC 1.1.1.290), no gene assigned.
- ATP + GDP => AMP + H+ + Guanosine 3',5'-bis(diphosphate) in the cytosol. GDP diphosphokinase (EC 2.7.6.5), encoded by F453_RS0108300 or F453_RS0102055.
- H2O + Guanosine 3',5'-bis(diphosphate) => GDP + Diphosphate in the cytosol. Guanosine-3',5'-bis(diphosphate) 3'-diphosphatase (EC 3.1.7.2), encoded by F453_RS0108300 or mazG.
- Oxidized glutathione + H+ + NADPH <=> 2 Reduced glutathione + NADP+ in the cytosol. Glutathione oxidoreductase (EC 1.8.1.7), no gene assigned.
- GTP + H2O => 2-Amino-4-hydroxy-6-(erythro-1,2,3-trihydroxypropyl)dihydropteridine triphosphate + Formate + H+ in the cytosol. GTP cyclohydrolase I (EC 3.5.4.16), encoded by folE or queF.
- 2-Amino-4-hydroxy-6-(erythro-1,2,3-trihydroxypropyl)dihydropteridine triphosphate + H2O => Dihydroneopterin monophosphate + H+ + Diphosphate in the cytosol. Dihydroneopterin triphosphate pyrophosphatase (EC 3.6.1.67), encoded by recQ.
- Dihydroneopterin monophosphate + H2O => Dihydroneopterin + Phosphate in the cytosol. Dihydroneopterin monophosphate dephosphorylase (EC 3.6.1.-), encoded by F453_RS0103130 or recQ.
- Dihydroneopterin <=> 6-hydroxymethyl dihydropterin + Glycolaldehyde in the cytosol. Dihydroneopterin aldolase reversible (EC 4.1.2.25), encoded by folB.
- 6-hydroxymethyl dihydropterin + ATP => 6-hydroxymethyl-dihydropterin pyrophosphate + AMP + H+ in the cytosol. 6-hydroxymethyl-dihydropterin pyrophosphokinase (EC 2.7.6.3), encoded by folK.
- GTP + 3 H2O => 2,5-Diamino-6-(ribosylamino)-4-(3H)-pyrimidinone 5'-phosphate + Formate + 2 H+ + Diphosphate in the cytosol. GTP cyclohydrolase II (25drapp) (EC 3.5.4.25), encoded by F453_RS0104670.
- 2,5-Diamino-6-(ribosylamino)-4-(3H)-pyrimidinone 5'-phosphate + H+ + H2O => 5-Amino-6-(5'-phosphoribosylamino)uracil + Ammonium in the cytosol. Diaminohydroxyphosphoribosylaminopryrimidine deaminase (25drapp) (EC 3.5.4.26), encoded by WP_044121725.1.
- 5-Amino-6-(5'-phosphoribosylamino)uracil + H+ + NADPH => 5-Amino-6-(5'-phosphoribitylamino)uracil + NADP+ in the cytosol. 5-amino-6-(5-phosphoribosylamino)uracil reductase (EC 1.1.1.193), encoded by WP_044121725.1.
- 5-Amino-6-(5'-phosphoribitylamino)uracil + H2O => 4-(1-D-Ribitylamino)-5-aminouracil + Phosphate in the cytosol. Pyrimidine phosphatase (EC 3.1.3.-), no gene assigned.
- ATP + GTP => AMP + Guanosine 3'-diphosphate 5'-triphosphate + H+ in the cytosol. GTP diphosphokinase (EC 2.7.6.5), encoded by F453_RS0108300 or F453_RS0102055.
- Guanosine 3'-diphosphate 5'-triphosphate + H2O => GTP + Diphosphate in the cytosol. Guanosine 3'-diphosphate 5'-triphosphate 3'-diphosphatase (EC 3.1.7.2), encoded by F453_RS0108300 or mazG.
- 4-Methyl-5-(2-hydroxyethyl)-thiazole + ATP => 4-Methyl-5-(2-phosphoethyl)-thiazole + ADP + H+ in the cytosol. Hydroxyethylthiazole kinase (EC 2.7.1.50), no gene assigned.
- 2-Methyl-4-amino-5-hydroxymethylpyrimidine diphosphate + 4-Methyl-5-(2-phosphoethyl)-thiazole + H+ => Diphosphate + Thiamin monophosphate in the cytosol. Thiamine-phosphate diphosphorylase (EC 2.5.1.3), encoded by F453_RS0109130.
- ATP + Thiamin monophosphate => ADP + Thiamine diphosphate in the cytosol. Thiamine-phosphate kinase (EC 2.7.4.16), encoded by thiL.
- 4-Amino-5-hydroxymethyl-2-methylpyrimidine + ATP => 4-Amino-2-methyl-5-phosphomethylpyrimidine + ADP + H+ in the cytosol. Hydroxymethylpyrimidine kinase (ATP) (EC 2.7.1.49), encoded by F453_RS0109130.
- 4-Amino-2-methyl-5-phosphomethylpyrimidine + ATP => 2-Methyl-4-amino-5-hydroxymethylpyrimidine diphosphate + ADP in the cytosol. Phosphomethylpyrimidine kinase (EC 2.7.4.7), encoded by F453_RS0109130.
- Chorismate <=> Isochorismate in the cytosol. Isochorismate synthase (EC 5.4.4.2), encoded by WP_018967295.1.
- H+ + 1-hydroxy-2-methyl-2-(E)-butenyl 4-diphosphate + NADH => H2O + Isopentenyl diphosphate + NAD+ in the cytosol. 1-hydroxy-2-methyl-2-(E)-butenyl 4-diphosphate reductase (ipdp) (EC 1.17.1.2), encoded by rpsA or F453_RS0109560.
- 3-Methyl-2-oxobutanoate + H2O + 5,10-Methylenetetrahydrofolate => 2-Dehydropantoate + 5,6,7,8-Tetrahydrofolate in the cytosol. 3-methyl-2-oxobutanoate hydroxymethyltransferase (EC 2.1.2.11), encoded by panB.
- 2-Dehydropantoate + H+ + NADPH => NADP+ + (R)-Pantoate in the cytosol. 2-dehydropantoate 2-reductase (EC 1.1.1.169), no gene assigned.
- H2O + NAD+ => AMP + 2 H+ + NMN in the cytosol. NAD diphosphatase (EC 3.6.1.9), encoded by ligA or nudC.
- ATP + H+ + NMN => NAD+ + Diphosphate in the cytosol. Nicotinamide-nucleotide adenylyltransferase (EC 2.7.7.18), encoded by F453_RS0103130 or nadD.
- ATP + NAD+ => ADP + H+ + NADP+ in the cytosol. NAD kinase (EC 2.7.1.23), encoded by F453_RS0108640.
- ATP + Deamino-NAD+ + Ammonium => AMP + H+ + NAD+ + Diphosphate in the cytosol. NAD synthase (nh3) (EC 6.3.1.5), encoded by F453_RS0109265.
- H2O + Nicotinamide => Nicotinate + Ammonium in the cytosol. Nicotinamidase (EC 3.5.1.19), encoded by F453_RS0100320.
- ATP + H2O + Nicotinate + 5-Phospho-alpha-D-ribose 1-diphosphate => ADP + Nicotinate D-ribonucleotide + Phosphate + Diphosphate in the cytosol. Nicotinic acid mononucleotide pyrophosphorylase (EC 6.3.4.21), encoded by pncB.
- D-Alanine + Pyridoxal 5'-phosphate => Pyridoxamine 5'-phosphate + Pyruvate in the cytosol. D-alanine transaminase, encoded by glyA.
- H2O + O2 + Pyridoxamine 5'-phosphate => Hydrogen peroxide + Ammonium + Pyridoxal 5'-phosphate in the cytosol. Pyridoxamine 5'-phosphate oxidase (EC 1.4.3.5), no gene assigned.
- L-Alanine + Pyridoxal 5'-phosphate => Pyridoxamine 5'-phosphate + Pyruvate in the cytosol. Alanine transaminase, encoded by glyA.
- 2 [4Fe-4S] iron-sulfur cluster + 2 H+ + Hydrogen peroxide => 2 [3Fe-4S] damaged iron-sulfur cluster + 2 Fe3+ + 2 H2O in the cytosol. Iron-sulfur cluster damage (peroxide, spontaneous), spontaneous (no gene).
- [3Fe-4S] damaged iron-sulfur cluster + Fe2+ => [4Fe-4S] iron-sulfur cluster in the cytosol. Iron-sulfur cluster repair, encoded by F453_RS0100925.

Genes: thrC, mltG, F453_RS0101885, F453_RS0111460, glyA, ubiE, WP_044121725.1, panD, ispE, F453_RS0104670, F453_RS0101875, F453_RS0106335, menA, menB, folB, folP, F453_RS0109315, F453_RS0113385, rpsA, F453_RS0109560, F453_RS0103130, recQ, coaE, F453_RS0110550, dxs, gap, F453_RS0100925, F453_RS0102810, F453_RS0108300, F453_RS0102055, mazG, folE, queF, F453_RS0109130, folK, WP_018967295.1, ispF, F453_RS0110715, F453_RS0110775, panB, ligA, nudC, F453_RS0108640, F453_RS0109265, pncB, nadD, F453_RS0100320, nadC, menD, panC, udk, coaBC, coaD, nadA, ribH, F453_RS0100860, F453_RS0103235, F453_RS0106485, F453_RS0106490, thiL, F453_RS0103795

Subsystem: Cofactor and Prosthetic Group Biosynthesis